Treponema_bryantii_NK4A124_[TrebryNK4A124_FD]-draft (thh32/MiMiC2): Reactions with no subsystem
Organism: Treponema bryantii NK4A124
110 reactions and 39 genes.

1. ATP phosphohydrolase (polar-amino-acid-importing) (rxn05146_c0), EC 3.6.3.21
   H2O [cytosol] + ATP [cytosol] + L-Glutamate [extracellular space] => H+ [cytosol] + ADP [cytosol] + Phosphate [cytosol] + L-Glutamate [cytosol]
   Genes: scaffold00017_50643_49912

2. Archaeal biomass reaction (bio1)
   24.3315 H2O + 30.2005 ATP + 0.00206377 NAD + 0.36112 L-Glutamate + 9.38079e-05 NADH + 0.36112 L-Glutamine + 0.000938079 AMP + 9.38079e-05 Acetyl-CoA + 4.69039e-05 CoA + 0.205221 L-Aspartate + 0.370191 L-Alanine + 0.236855 GTP + 0.447857 L-Lysine + 0.205221 L-Asparagine + 0.26758 L-Arginine + 0.15872 UTP + 0.146995 CTP + 0.299894 L-Serine + 0.157033 L-Methionine + 0.0753987 L-Tryptophan + 0.24377 L-Phenylalanine + 0.153632 L-Tyrosine + 9.38079e-05 NADP + 0.000375231 NADPH + 0.0788002 L-Cysteine + 9.38079e-05 Tetrahydrofolate + 0.566341 Glycine + 0.113382 L-Histidine + 0.222795 L-Proline + 4.69039e-05 Succinyl-CoA + 0.0245777 Putrescine + 0.374159 L-Isoleucine + 0.480738 L-Leucine + 0.25851 L-Threonine + 0.425748 L-Valine + 0.039251 dATP + 0.0254954 dCTP + 0.0254954 dGTP + 0.039251 TTP + 0.000750463 Coenzyme F420-2 + 0.0193244 CoM + 0.000469039 HTP + 0.00187616 Factor F430 + 0.00440897 Homospermidine + 2.3452e-05 coenzyme F390 (adenosine) + 2.3452e-05 coenzyme F390 (guanosine) + 0.0221387 tetrahydrosarcinapterin + 0.00440897 Coalpha-[alpha-(5-hydroxybenzimidazolyl)]-Cobeta-adenosylcobamide + 0.00244823 2-O-(3’-hydroxy)phytanyl-3-O-phytanyl-sn-glycero-l-phosphoethanolamine + 0.0091582 2-O-(3’-hydroxy)phytanyl-3-O-phytanyl-sn-glycerol-1-phospho-3’’-sn-glycerol + 0.0122412 2-O-(3'-hydroxyl)phytanyl-3-O-phytanyl-sn-glycero-1-phospho-myo-inositol + 0.0104277 2-O-(3’-hydroxy)phytanyl-3-O-phytanyl-sn-glycero-l-phosphoserine + 0.000634726 2,3-O-phytanyl-sn-glycero-1-phosphoethanolamine + 0.000634726 2,3-di-O-phytanyl-sn-glycerol-1-phospho-3’-sn-glycerol + 0.00244823 2,3-O-phytanyl-sn-glycero-1-phospho-myo-inositol + 0.00117878 2,3-O-phytanyl-sn-glycero-1-phosphoserine + 0.0146894 glucosaminyl archaetidyl-myo-inositol + 0.00120667 Glycogen => 30 H+ + 29.9981 ADP + 30 Phosphate + 0.868838 PPi + Biomass  (cytosol)

3. D-Glucose-ABC transport (rxn05147_c0), EC 7.5.2.-
   H2O [cytosol] + ATP [cytosol] + D-Glucose [extracellular space] => H+ [cytosol] + ADP [cytosol] + Phosphate [cytosol] + D-Glucose [cytosol]
   Genes: scaffold00009_111577_110582

4. ATP phosphohydrolase (polar-amino-acid-importing) (rxn05152_c0), EC 3.6.3.21
   H2O [cytosol] + ATP [cytosol] + L-Aspartate [extracellular space] => H+ [cytosol] + ADP [cytosol] + Phosphate [cytosol] + L-Aspartate [cytosol]
   Genes: scaffold00017_50643_49912

5. Aspartate-H+ symport (rxn05217_c0)
   L-Aspartate [extracellular space] + H+ [extracellular space] <=> H+ [cytosol] + L-Aspartate [cytosol]
   Genes: scaffold00015_61099_59864

6. sulfate-transporting ATPase (rxn05153_c0), EC 3.6.3.25
   H2O [cytosol] + ATP [cytosol] + Sulfate [extracellular space] => H+ [cytosol] + ADP [cytosol] + Phosphate [cytosol] + Sulfate [cytosol]
   Genes: scaffold00014_27443_28609

7. sulfate transport in via proton symport (rxn05651_c0), EC 2.A.53.-.-
   Sulfate [extracellular space] + 2 H+ [extracellular space] <=> 2 H+ [cytosol] + Sulfate [cytosol]

8. sulfate transport via sodium symport (rxn12811_c0)
   Sulfate [extracellular space] + 2 Na+ [extracellular space] <=> Sulfate [cytosol] + 2 Na+ [cytosol]

9. ATP phosphohydrolase (polar-amino-acid-importing) (rxn05154_c0), EC 3.6.3.21, 3.A.1.3.-
   H2O [cytosol] + ATP [cytosol] + L-Arginine [extracellular space] => H+ [cytosol] + ADP [cytosol] + Phosphate [cytosol] + L-Arginine [cytosol]
   Genes: scaffold00017_50643_49912

10. ATP phosphohydrolase (polar-amino-acid-importing) (rxn05155_c0), EC 3.6.3.21, 7.4.2.1
   H2O [cytosol] + ATP [cytosol] + L-Glutamine [extracellular space] => H+ [cytosol] + ADP [cytosol] + Phosphate [cytosol] + L-Glutamine [cytosol]
   Genes: scaffold00017_50643_49912

11. ornithine transport via ABC system (rxn05156_c0), EC 3.6.3.21
   H2O [cytosol] + ATP [cytosol] + Ornithine [extracellular space] => H+ [cytosol] + ADP [cytosol] + Phosphate [cytosol] + Ornithine [cytosol]
   Genes: scaffold00017_50643_49912

12. ATP phosphohydrolase (glycerol-3-phosphate-importing) (rxn05158_c0), EC 3.6.3.20, 7.6.2.j
   H2O [cytosol] + ATP [cytosol] + Glycerol-3-phosphate [extracellular space] => H+ [cytosol] + ADP [cytosol] + Phosphate [cytosol] + Glycerol-3-phosphate [cytosol]
   Genes: scaffold00005_219759_220829 or scaffold00009_111568_110696

13. D-galactose transport via ABC system (rxn05162_c0)
   H2O [cytosol] + ATP [cytosol] + Galactose [extracellular space] => H+ [cytosol] + ADP [cytosol] + Phosphate [cytosol] + Galactose [cytosol]
   Genes: scaffold00004_172360_170882 or scaffold00007_152716_151181

14. putrescine transport via ABC system (rxn05163_c0), EC 3.6.3.31
   H2O [cytosol] + ATP [cytosol] + Putrescine [extracellular space] => H+ [cytosol] + ADP [cytosol] + Phosphate [cytosol] + Putrescine [cytosol]
   Genes: scaffold00005_219759_220826 or scaffold00014_27443_28609

15. ATP phosphohydrolase (polar-amino-acid-importing) (rxn05164_c0), EC 3.6.3.21
   H2O [cytosol] + ATP [cytosol] + L-Histidine [extracellular space] => H+ [cytosol] + ADP [cytosol] + Phosphate [cytosol] + L-Histidine [cytosol]
   Genes: scaffold00017_50643_49912

16. D-xylose transport via ABC system (rxn05167_c0)
   H2O [cytosol] + ATP [cytosol] + Xylose [extracellular space] => H+ [cytosol] + ADP [cytosol] + Phosphate [cytosol] + Xylose [cytosol]
   Genes: scaffold00008_118449_119993

17. L-arabinose transport via ABC system (rxn05173_c0)
   H2O [cytosol] + ATP [cytosol] + L-Arabinose [extracellular space] => H+ [cytosol] + ADP [cytosol] + Phosphate [cytosol] + L-Arabinose [cytosol]
   Genes: scaffold00014_10661_9180

18. spermidine transport via ABC system (rxn05175_c0), EC 3.6.3.31
   H2O [cytosol] + ATP [cytosol] + Spermidine [extracellular space] => H+ [cytosol] + ADP [cytosol] + Phosphate [cytosol] + Spermidine [cytosol]
   Genes: scaffold00005_219759_220826 or scaffold00014_27443_28609

19. thiamine transport via ABC system (rxn05177_c0), EC 7.6.2.p
   H2O [cytosol] + ATP [cytosol] + Thiamin [extracellular space] => H+ [cytosol] + ADP [cytosol] + Phosphate [cytosol] + Thiamin [cytosol]
   Genes: scaffold00020_16413_14740

20. D-methionine transport via ABC system (rxn05183_c0), EC 7.4.2.j
   H2O [cytosol] + ATP [cytosol] + D-Methionine [extracellular space] => H+ [cytosol] + ADP [cytosol] + Phosphate [cytosol] + D-Methionine [cytosol]
   Genes: scaffold00005_167427_168440

21. Uracil permease (rxn05197_c0), EC 2.A.40.-.-
   H+ [extracellular space] + Uracil [extracellular space] <=> H+ [cytosol] + Uracil [cytosol]
   Genes: scaffold00002_335074_333746

22. transport of uracil [extraorganism-cytosol](secondary symport) (rxn12368_c0)
   H+ [extracellular space] + Uracil [periplasm] <=> H+ [cytosol] + Uracil [cytosol]
   Genes: scaffold00002_335074_333746

23. Transport of cytidine, extracellular (rxn05198_c0)
   H+ [extracellular space] + Cytidine [extracellular space] <=> H+ [cytosol] + Cytidine [cytosol]
   Genes: scaffold00007_152728_151199

24. cytidine transport in via sodium symport (rxn10857_c0)
   Cytidine [extracellular space] + Na+ [extracellular space] <=> Cytidine [cytosol] + Na+ [cytosol]
   Genes: scaffold00007_152728_151199

25. Na+/malate symporter (rxn05207_c0)
   L-Malate [extracellular space] + 2 Na+ [extracellular space] <=> L-Malate [cytosol] + 2 Na+ [cytosol]
   Genes: scaffold00015_61099_59864

26. Maltose permease MAL31 (rxn05605_c0), EC 2.A.56.-.-
   2 H+ [extracellular space] + L-Malate [extracellular space] <=> 2 H+ [cytosol] + L-Malate [cytosol]
   Genes: scaffold00015_61099_59864

27. transport of malate [extraorganism-cytosol](secondary symport) TDT family (rxn12446_c0)
   H+ [extracellular space] + L-Malate [periplasm] <=> H+ [cytosol] + L-Malate [cytosol]
   Genes: scaffold00015_61099_59864

28. Alanine-Sodium symporter (rxn05215_c0)
   Na+ [extracellular space] + L-Alanine [extracellular space] <=> L-Alanine [cytosol] + Na+ [cytosol]
   Genes: scaffold00004_145761_144337 or scaffold00004_40898_39507

29. L-alanine transport in via proton symport (rxn05496_c0)
   H+ [extracellular space] + L-Alanine [extracellular space] <=> H+ [cytosol] + L-Alanine [cytosol]
   Genes: scaffold00004_145761_144337 or scaffold00004_40898_39507

30. nonpolar-amino-acid-transporting ATPase (rxn05219_c0), EC 3.6.3.22
   H2O [cytosol] + ATP [cytosol] + L-Methionine [extracellular space] => H+ [cytosol] + ADP [cytosol] + Phosphate [cytosol] + L-Methionine [cytosol]
   Genes: scaffold00005_167427_168440

31. Na+/Proline-L symporter (rxn05221_c0)
   Na+ [extracellular space] + L-Proline [extracellular space] <=> L-Proline [cytosol] + Na+ [cytosol]
   Genes: scaffold00002_329168_327642

32. L-proline transport in via proton symport (rxn05638_c0)
   H+ [extracellular space] + L-Proline [extracellular space] <=> H+ [cytosol] + L-Proline [cytosol]
   Genes: scaffold00002_329168_327642

33. transport of l-proline [extraorganism-cytosol](secondary symport) (rxn12451_c0)
   H+ [extracellular space] + L-Proline [periplasm] <=> H+ [cytosol] + L-Proline [cytosol]
   Genes: scaffold00002_329168_327642

34. iron (II) transport via ABC system (rxn05555_c0)
   H2O [cytosol] + ATP [cytosol] + Fe2+ [extracellular space] => H+ [cytosol] + ADP [cytosol] + Phosphate [cytosol] + Fe2+ [cytosol]
   Genes: scaffold00003_91449_93473 or scaffold00003_70313_68937

35. Myo-inositol transporter 1 (rxn05593_c0)
   H+ [extracellular space] + L-Inositol [extracellular space] <=> H+ [cytosol] + L-Inositol [cytosol]
   Genes: scaffold00004_172363_170804

36. Na+/myo-inositol symporter (periplasm) (rxn08752_c0)
   Na+ [extracellular space] + L-Inositol [extracellular space] <=> Na+ [cytosol] + L-Inositol [cytosol]
   Genes: scaffold00004_172363_170804

37. potassium irreversible transport via proton symporter (rxn05595_c0), EC 2.A.37.-.-
   H+ [cytosol] + K+ [extracellular space] <=> H+ [extracellular space] + K+ [cytosol]
   Genes: scaffold00010_47730_46456

38. Na(+)-transporting ATPase (rxn05622_c0), EC 3.6.3.7, 7.2.2.1, 7.2.2.3
   H2O [cytosol] + ATP [cytosol] + Na+ [cytosol] => H+ [cytosol] + ADP [cytosol] + Phosphate [cytosol] + Na+ [extracellular space]
   Genes: scaffold00002_278084_279820

39. L-asparagine transport via ABC system (periplasm) (rxn08160_c0), EC 3.6.3.21
   H2O [cytosol] + ATP [cytosol] + L-Asparagine [extracellular space] => H+ [cytosol] + ADP [cytosol] + Phosphate [cytosol] + L-Asparagine [cytosol]
   Genes: scaffold00017_50643_49912

40. Mercury (Hg+2) ABC transporter (periplasm) (rxn08715_c0)
   H2O [cytosol] + ATP [cytosol] + Hg2+ [cytosol] => H+ [cytosol] + ADP [cytosol] + Phosphate [cytosol] + Hg2+ [extracellular space]
   Genes: scaffold00020_26952_25150

41. nickle (Ni+2) transport out via proton antiport (periplasm) (rxn08990_c0)
   2 H+ [extracellular space] + Ni2+ [cytosol] <=> 2 H+ [cytosol] + Ni2+ [extracellular space]
   Genes: scaffold00005_106799_109846

42. maltose transport in via proton symport (rxn09673_c0)
   Maltose [extracellular space] + H+ [extracellular space] <=> H+ [cytosol] + Maltose [cytosol]

43. AMP/ATP transporter, peroxisomal (rxn09864_c0)
   ATP [cytosol] + H+ [extracellular space] + AMP [extracellular space] <=> H+ [cytosol] + AMP [cytosol] + ATP [extracellular space]
   Genes: scaffold00007_152728_151199

44. Lead (Pb+2) ABC transporter (rxn10344_c0)
   H2O [cytosol] + ATP [cytosol] + Pb [cytosol] => H+ [cytosol] + ADP [cytosol] + Phosphate [cytosol] + Pb [extracellular space]
   Genes: scaffold00020_26952_25150

45. potassium sodium antiporter (rxn10820_c0)
   Na+ [extracellular space] + K+ [cytosol] <=> Na+ [cytosol] + K+ [extracellular space]
   Genes: scaffold00010_47730_46456

46. L-arabinose transport via ABC system (rxn10822_c0)
   H2O [cytosol] + ATP [cytosol] + D-Arabinose [extracellular space] => H+ [cytosol] + ADP [cytosol] + Phosphate [cytosol] + D-Arabinose [cytosol]
   Genes: scaffold00014_10661_9180

47. CoA transporter (rxn10832_c0)
   CoA [extracellular space] <=> CoA [cytosol]
   Genes: scaffold00002_240246_238762

48. rxn11140 (rxn11140_c0)
   H2O [cytosol] + ATP [cytosol] + Maltodextrin [extracellular space] => H+ [cytosol] + ADP [cytosol] + Phosphate [cytosol] + Maltodextrin [cytosol]

49. transport of fumarate [extraorganism-cytosol](secondary symport) (rxn12423_c0)
   H+ [extracellular space] + Fumarate [periplasm] <=> H+ [cytosol] + Fumarate [cytosol]
   Genes: scaffold00015_61099_59864

50. Transport of dicarboxylates, extracellular (rxn05561_c0), EC 2.A.56.-.-
   2 H+ [extracellular space] + Fumarate [extracellular space] <=> 2 H+ [cytosol] + Fumarate [cytosol]
   Genes: scaffold00015_61099_59864

51. FUMt3 (rxn10901_c0)
   Fumarate [cytosol] + H+ [extracellular space] => H+ [cytosol] + Fumarate [extracellular space]
   Genes: scaffold00015_61099_59864

52. NADH-Ubiquinone Oxidoreductase (Na+ translocating) (rxn13753_c0)
   H+ [cytosol] + NADH [cytosol] + 2 Na+ [cytosol] + Ubiquinone-8 [cytosol] => NAD [cytosol] + 2 Na+ [extracellular space] + Ubiquinol-8 [cytosol]
   Genes: scaffold00002_328967_327639 or scaffold00002_369964_368531 or scaffold00004_145761_144337 or scaffold00004_40898_39507

53. Deoxycholate transporter (rxn43262_c0)
   H+ [cytosol] + Deoxycholate [cytosol] <=> H+ [extracellular space] + Deoxycholate [extracellular space]
   Genes: scaffold00001_405105_403648

54. Siroheme transport via ABC system (rxn90020_c0)
   H2O [cytosol] + ATP [cytosol] + Siroheme [extracellular space] => H+ [cytosol] + ADP [cytosol] + Phosphate [cytosol] + Siroheme [cytosol]
   Genes: scaffold00010_110362_108971

55. H2Ot5 (rxn05319_c0)
   H2O [extracellular space] <=> H2O [cytosol]

56. Ammonia transport via diffusion (rxn05466_c0)
   NH3 [extracellular space] <=> NH3 [cytosol]

57. CO2 transporter via diffusion (rxn05467_c0)
   CO2 [extracellular space] <=> CO2 [cytosol]

58. O2 transport via diffusion (rxn05468_c0)
   O2 [extracellular space] <=> O2 [cytosol]

59. 5-Methylthio-D-ribose transport in/out via proton symport (rxn05481_c0)
   H+ [extracellular space] + 5-Methylthio-D-ribose [extracellular space] <=> H+ [cytosol] + 5-Methylthio-D-ribose [cytosol]

60. acetate reversible transport via proton symport (rxn05488_c0), EC 2.A.1.13.-
   H+ [extracellular space] + Acetate [extracellular space] <=> H+ [cytosol] + Acetate [cytosol]

61. propionate transp or t in via proton symp or t (rxn05634_c0), EC 2.A.20.-.-
   H+ [extracellular space] + Propionate [extracellular space] <=> H+ [cytosol] + Propionate [cytosol]

62. Urea transport via facilitate diffusion (rxn05667_c0)
   Urea [extracellular space] <=> Urea [cytosol]

63. (R)-Propane-1,2-diol transport via diffusion (extracellular to periplasm) (rxn07919_c0)
   (R)-1,2-Propanediol [cytosol] <=> (R)-1,2-Propanediol [extracellular space]

64. (S)-Propane-1,2-diol transport via diffusion (extracellular to periplasm) (rxn07921_c0)
   1,2-Propanediol [cytosol] <=> 1,2-Propanediol [extracellular space]

65. acetaldehyde transport via diffusion (extracellular to periplasm) (rxn08032_c0)
   Acetaldehyde [cytosol] <=> Acetaldehyde [extracellular space]

66. Cyanide transport via diffusion (extracellular to periplasm) (rxn08276_c0)
   HCN [cytosol] <=> HCN [extracellular space]

67. Dimethyl sulfoxide transport via diffusion (extracellular to periplasm) (rxn08358_c0)
   DMSO [cytosol] <=> DMSO [extracellular space]

68. Dimethyl sulfide transport via diffusion (extracellular to periplasm) (rxn08359_c0)
   Methyl sulfide [cytosol] <=> Methyl sulfide [extracellular space]

69. ethanol transport via diffusion (extracellular to periplasm) (rxn08428_c0)
   Ethanol [cytosol] <=> Ethanol [extracellular space]

70. formaldehyde transport via diffusion (extracellular to periplasm) (rxn08461_c0)
   Formaldehyde [cytosol] <=> Formaldehyde [extracellular space]

71. Glyceraldehyde transport via diffusion (extracellular to periplasm) (rxn08635_c0)
   D-Glyceraldehyde [cytosol] <=> D-Glyceraldehyde [extracellular space]

72. hydrogen peroxide transport via diffusion (external) (rxn08685_c0)
   H2O2 [cytosol] <=> H2O2 [extracellular space]

73. h2s transport (periplasm) (rxn08689_c0)
   H+ [cytosol] + H2S [cytosol] <=> H+ [extracellular space] + H2S [extracellular space]

74. hydrogen transport via diffusion (extracellular to periplasm) (rxn08691_c0)
   H2 [cytosol] <=> H2 [extracellular space]

75. Indole transport via diffusion (extracellular to periplasm) (rxn08751_c0)
   indol [cytosol] <=> indol [extracellular space]

76. molybdate transport via diffusion (extracellular to periplasm) (rxn08956_c0)
   Molybdate [cytosol] <=> Molybdate [extracellular space]

77. nitrious oxide transport via diffusion (extracellular to periplasm) (rxn08966_c0)
   Nitrous oxide [cytosol] <=> Nitrous oxide [extracellular space]

78. nitric oxide transport via diffusion (extracellular to periplasm) (rxn09008_c0)
   NO [cytosol] <=> NO [extracellular space]

79. propanal transport via diffusion (extracellular to periplasm) (rxn09169_c0)
   Propanal [cytosol] <=> Propanal [extracellular space]

80. Trimethylamine N-oxide transport via diffusion (extracellular to periplasm) (rxn09317_c0)
   (CH3)3NO [cytosol] <=> (CH3)3NO [extracellular space]

81. Methane Transport (rxn10471_c0)
   Methane [extracellular space] <=> Methane [cytosol]

82. CO transporter via diffusion (rxn10480_c0)
   H+ [extracellular space] + CO [cytosol] <=> H+ [cytosol] + CO [extracellular space]

83. Nitrogen exchange, diffusion (rxn10577_c0)
   N2 [extracellular space] <=> N2 [cytosol]

84. rxn11319 (rxn11319_c0)
   ACTN [cytosol] <=> ACTN [extracellular space]

85. (R,R)-butanediol transport (rxn11322_c0)
   BDOH [cytosol] <=> BDOH [extracellular space]

86. Ex16 (rxn31154_c0)
   hn [extracellular space] <=> hn [cytosol]

87. TrnRxn_cpd03662 (rxn39175_c0)
   n-Butanol [cytosol] <=> n-Butanol [extracellular space]

88. Acetone diffusion (rxn90022_c0)
   Acetone [cytosol] <=> Acetone [extracellular space]

89. rxn90023_c0
   1,3-Propanediol [cytosol] <=> 1,3-Propanediol [extracellular space]

90. Heme transport via ABC system (rxn05148_c0)
   H2O [cytosol] + ATP [cytosol] + Heme [extracellular space] => H+ [cytosol] + ADP [cytosol] + Phosphate [cytosol] + Heme [cytosol]
   Genes: scaffold00010_110362_108971

91. heme-transporting ATPase (rxn09115_c0), EC 3.6.3.41
   H2O [cytosol] + ATP [cytosol] + Heme [cytosol] => H+ [cytosol] + ADP [cytosol] + Phosphate [cytosol] + Heme [extracellular space]
   Genes: scaffold00010_110362_108971

92. zinc transport via ABC system (rxn05150_c0), EC 3.A.1.15.-, 7.2.2.s
   H2O [cytosol] + ATP [cytosol] + Zn2+ [extracellular space] => H+ [cytosol] + ADP [cytosol] + Phosphate [cytosol] + Zn2+ [cytosol]
   Genes: scaffold00020_27084_25156

93. Zn2+-exporting ATPase (rxn09388_c0), EC 3.6.3.5, 7.2.2.j
   H2O [cytosol] + ATP [cytosol] + Zn2+ [cytosol] => H+ [cytosol] + ADP [cytosol] + Phosphate [cytosol] + Zn2+ [extracellular space]
   Genes: scaffold00020_27084_25156

94. zinc (Zn+2) transport out via proton antiport (periplasm) (rxn09389_c0)
   Zn2+ [cytosol] + 2 H+ [extracellular space] <=> 2 H+ [cytosol] + Zn2+ [extracellular space]
   Genes: scaffold00005_106805_109891

95. monosaccharide-transporting ATPase (rxn05160_c0), EC 3.6.3.17
   H2O [cytosol] + ATP [cytosol] + D-Ribose [extracellular space] => H+ [cytosol] + ADP [cytosol] + Phosphate [cytosol] + D-Ribose [cytosol]
   Genes: scaffold00004_172366_170903 or scaffold00007_152716_151181 or scaffold00014_10661_9180

96. D-ribose transport out via ABC system (rxn05644_c0), EC 3.A.1.2.-
   H2O [cytosol] + ATP [cytosol] + D-Ribose [cytosol] => H+ [cytosol] + ADP [cytosol] + Phosphate [cytosol] + D-Ribose [extracellular space]
   Genes: scaffold00004_172366_170903 or scaffold00007_152716_151181 or scaffold00014_10661_9180

97. Cobalt-ABC transport (rxn05166_c0)
   H2O [cytosol] + ATP [cytosol] + Co2+ [extracellular space] => H+ [cytosol] + ADP [cytosol] + Phosphate [cytosol] + Co2+ [cytosol]
   Genes: scaffold00020_27084_25156

98. Cobalt (Co+2) ABC transporter (periplasm) (rxn08239_c0)
   H2O [cytosol] + ATP [cytosol] + Co2+ [cytosol] => H+ [cytosol] + ADP [cytosol] + Phosphate [cytosol] + Co2+ [extracellular space]
   Genes: scaffold00020_27084_25156

99. cobalt (Co+2) transport out via proton antiport (periplasm) (rxn08240_c0)
   Co2+ [cytosol] + 2 H+ [extracellular space] <=> 2 H+ [cytosol] + Co2+ [extracellular space]
   Genes: scaffold00005_106805_109891

100. ATP phosphohydrolase (polar-amino-acid-importing) (rxn05237_c0), EC 3.6.3.21
   H2O [cytosol] + ATP [cytosol] + L-Cysteine [extracellular space] => H+ [cytosol] + ADP [cytosol] + Phosphate [cytosol] + L-Cysteine [cytosol]
   Genes: scaffold00008_72901_72170

101. L-cysteine export via ABC system (cytoplasm to periplasm) (rxn08280_c0)
   H2O [cytosol] + ATP [cytosol] + L-Cysteine [cytosol] => H+ [cytosol] + ADP [cytosol] + Phosphate [cytosol] + L-Cysteine [extracellular space]
   Genes: scaffold00008_72901_72170

102. calcium efflux  via ABC system (rxn05513_c0), EC 3.6.3.-, 3.6.3.8, 7.2.2.h
   H2O [cytosol] + ATP [cytosol] + Ca2+ [cytosol] => H+ [cytosol] + ADP [cytosol] + Phosphate [cytosol] + Ca2+ [extracellular space]
   Genes: scaffold00003_164632_162707

103. calcium transport via ABC system (rxn10447_c0), EC 3.6.3.-
   H2O [cytosol] + ATP [cytosol] + Ca2+ [extracellular space] => H+ [cytosol] + ADP [cytosol] + Phosphate [cytosol] + Ca2+ [cytosol]
   Genes: scaffold00003_164632_162707

104. Cadmium-translocating P-type ATPase (rxn05516_c0), EC 3.6.3.3, 3.6.3.46, 3.A.3.-.-
   H2O [cytosol] + ATP [cytosol] + Cd2+ [cytosol] => H+ [cytosol] + ADP [cytosol] + Phosphate [cytosol] + Cd2+ [extracellular space]
   Genes: scaffold00002_304949_302655 or scaffold00012_40782_42860 or scaffold00020_27084_25156

105. cadmium (Cd+2) transport out via proton antiport (periplasm) (rxn08196_c0)
   H+ [extracellular space] + Cd2+ [cytosol] <=> H+ [cytosol] + Cd2+ [extracellular space]
   Genes: scaffold00005_106805_109891

106. cadmium transport in via ABC system (rxn10453_c0)
   H2O [cytosol] + ATP [cytosol] + Cd2+ [extracellular space] => H+ [cytosol] + ADP [cytosol] + Phosphate [cytosol] + Cd2+ [cytosol]
   Genes: scaffold00002_304949_302655 or scaffold00012_40782_42860 or scaffold00020_27084_25156

107. Copper-transporting ATPase (rxn05528_c0), EC 3.6.3.-, 3.6.3.4, 3.A.3.-.-
   H2O [cytosol] + ATP [cytosol] + Cu2+ [cytosol] => H+ [cytosol] + ADP [cytosol] + Phosphate [cytosol] + Cu2+ [extracellular space]
   Genes: scaffold00002_304967_302706 or scaffold00011_51223_48662

108. Copper transport via ABC system (rxn10481_c0)
   H2O [cytosol] + ATP [cytosol] + Cu2+ [extracellular space] => H+ [cytosol] + ADP [cytosol] + Phosphate [cytosol] + Cu2+ [cytosol]
   Genes: scaffold00002_304967_302706 or scaffold00011_51223_48662

109. Transport of succinate, extracellular (rxn05654_c0), EC 2.A.56.-.-
   2 H+ [extracellular space] + Succinate [extracellular space] <=> 2 H+ [cytosol] + Succinate [cytosol]
   Genes: scaffold00015_61099_59864

110. succinate transport out via proton antiport (periplasm) (rxn09270_c0)
   Succinate [cytosol] + H+ [extracellular space] => H+ [cytosol] + Succinate [extracellular space]
   Genes: scaffold00015_61099_59864

Genes: scaffold00017_50643_49912, scaffold00009_111577_110582, scaffold00010_110362_108971, scaffold00020_27084_25156, scaffold00014_27443_28609, scaffold00005_219759_220829, scaffold00009_111568_110696, scaffold00004_172366_170903, scaffold00007_152716_151181, scaffold00014_10661_9180, scaffold00004_172360_170882, scaffold00005_219759_220826, scaffold00008_118449_119993, scaffold00020_16413_14740, scaffold00005_167427_168440, scaffold00002_335074_333746, scaffold00007_152728_151199, scaffold00015_61099_59864, scaffold00004_145761_144337, scaffold00004_40898_39507, scaffold00002_329168_327642, scaffold00008_72901_72170, scaffold00003_164632_162707, scaffold00002_304949_302655, scaffold00012_40782_42860, scaffold00002_304967_302706, scaffold00011_51223_48662, scaffold00003_91449_93473, scaffold00003_70313_68937, scaffold00004_172363_170804, scaffold00010_47730_46456, scaffold00002_278084_279820, scaffold00005_106805_109891, scaffold00020_26952_25150, scaffold00005_106799_109846, scaffold00002_240246_238762, scaffold00002_328967_327639, scaffold00002_369964_368531, scaffold00001_405105_403648